Pathway: Pentose and glucuronate interconversions - Mycobacterium tuberculosis variant bovis BCG ATCC 35743
KEGG pathway mbx00040
Organism: Mycobacterium tuberculosis variant bovis BCG ATCC 35743 (Prokaryotes > Bacteria > Actinomycetota > Mycobacterium)
Projected from a reference pathway through KEGG orthologs, so not all of it need apply to this organism.
Only part of this genome's gene assignments is listed here.
Class: Metabolism > Carbohydrate metabolism

Reactions:
  UDP-glucose <=> UDP-glucuronate. UDP-glucose + H2O + 2 NAD+ <=> UDP-glucuronate + 2 NADH + 2 H+ (R00286, EC 1.1.1.22). Catalysed by UDPglucose 6-dehydrogenase: BCGT_0092.
  D-Xylulose <=> D-Xylulose 5-phosphate. ATP + D-Xylulose <=> ADP + D-Xylulose 5-phosphate (R01639, EC 2.7.1.17). Catalysed by xylulokinase: BCGT_0523.
  D-Glucose 1-phosphate => UDP-glucose. UTP + D-Glucose 1-phosphate <=> Diphosphate + UDP-glucose (R00289, EC 2.7.7.9). Catalysed by UTP--glucose-1-phosphate uridylyltransferase: BCGT_0809.
  D-Ribulose 5-phosphate <=> D-Xylulose 5-phosphate (R01529, EC 5.1.3.1). Catalysed by ribulose-phosphate 3-epimerase: BCGT_1242.
  D-Ribulose 1-phosphate <=> Glycerone phosphate + Glycolaldehyde (R12696, EC 4.1.2.17). Catalysed by L-fuculose-phosphate aldolase: BCGT_0521.
